One subsystem of 1263071.0 (lanl/friendlyNets), a genome-scale metabolic model of Coprococcus eutactus CAG:665: 7 reactions and 5 genes.
The model file names no subsystems; reactions are grouped by the subsystem or pathway that their identifiers have in BiGG, VMH, KEGG or MetaCyc, so a group may be only a fragment of its pathway.

- Ala-Ala + UDP-N-acetylmuramoyl-L-alanyl-gamma-D-glutamyl-L-lysine + ATP => ADP + Phosphate + H+ + UDPMurAc(oyl-L-Ala-D-gamma-Glu-L-Lys-D-Ala-D-Ala) in the cytosol. UDP-N-acetylmuramoyl-L-alanyl-D-glutamyl-L-lysine:alanyl-D-alanine (EC 6.3.2.10), encoded by CCZ91937.1.
- Undecaprenylphosphate + UDPMurAc(oyl-L-Ala-D-gamma-Glu-L-Lys-D-Ala-D-Ala) <=> MurAc(oyl-L-Ala-D-gamma-Glu-L-Lys-D-Ala-D-Ala)-diphospho- undecaprenol + UMP in the cytosol. UDPMurAc(oyl-L-Ala-D-gamma-Glu-L-Lys-D-Ala-D-Ala):undecaprenyl-phosphate phospho-N-acetylmuramoyl-pentapeptide-transferase (EC 2.7.8.13), encoded by CCZ92094.1.
- UDP-N-acetylmuramoyl-L-alanyl-D-glutamyl-6-carboxy-L-lysyl-D-alanyl- D-alanine + Undecaprenylphosphate <=> UMP + Undecaprenyl-diphospho-N-acetylmuramoyl-L-alanyl-D-glutamyl-meso-2-6-diaminopimeloyl-D-alanyl-D-alanine in the cytosol. UDP-N-acetylmuramoyl-L-alanyl-gamma-D-glutamyl-meso-2,6-diaminopimeloyl-D-alanyl-D-alanine:undecaprenyl-phosphate phospho-N-acetylmuramoyl-pentapeptide-transferase (EC 2.7.8.13), encoded by CCZ92094.1.
- UDP-N-acetylglucosamine + Undecaprenyl-diphospho-N-acetylmuramoyl-L-alanyl-D-glutamyl-meso-2-6-diaminopimeloyl-D-alanyl-D-alanine <=> Undecaprenyl-diphospho-N-acetylmuramoyl--N-acetylglucosamine-L-ala-D-glu-meso-2-6-diaminopimeloyl-D-ala-D-ala + UDP in the cytosol. UDP-N-acetyl-D-glucosamine:undecaprenyl-diphospho-N-acetylmuramoyl-L-alanyl-gamma-D-glutamyl-meso-2,6-diaminopimeloyl-D-alanyl-D-alanine 4-beta-N-acetylglucosaminlytransferase (EC 2.4.1.227), encoded by CCZ93255.1.
- UDP-N-acetylglucosamine + MurAc(oyl-L-Ala-D-gamma-Glu-L-Lys-D-Ala-D-Ala)-diphospho- undecaprenol <=> UDP + Undecaprenyl-diphospho-N-acetylmuramoyl-(N-acetylglucosamine)-L-alanyl-gamma-D-glutamyl-L-lysyl-D-alanyl-D-alanine in the cytosol. UDP-N-acetyl-D-glucosamine:N-acetyl-alpha-D-muramyl(oyl-L-Ala-gamma-D-Glu-L-Lys-D-Ala-D-Ala)-diphosphoundecaprenol 4-beta-N-acetylglucosaminlytransferase (EC 2.4.1.227), encoded by CCZ93255.1.
- Undecaprenyl-diphospho-N-acetylmuramoyl-(N-acetylglucosamine)-L-alanyl-gamma-D-glutamyl-L-lysyl-D-alanyl-D-alanine + ATP + NH3 => Undecaprenyl-diphospho-N-acetylmuramoyl-(N-acetylglucosamine)-L-alanyl-D-isoglutaminyl-L-lysyl-D-alanyl-D-alanine + ADP + Phosphate + H+ in the cytosol. Undecaprenyl-diphospho-N-acetylmuramoyl-(N-acetylglucosamine)-L-alanyl-gamma-D-glutamyl-L-lysyl-D-alanyl-D-alanine:ammonia ligase (ADP-forming) (EC 6.3.5.-), encoded by CCZ93189.1.
- H2O + Bactoprenyl diphosphate => Phosphate + 2 H+ + Undecaprenylphosphate in the cytosol. Undecaprenyl-diphosphate phosphohydrolase (EC 3.6.1.27), encoded by CCZ92950.1.

Subsystem: Peptidoglycan biosynthesis